Cardiolipin Biosynthesis CL(18:1(9Z)/18:0/18:2(9Z,12Z)/18:1(11Z)) (SMP0079161, PW080177)

Organism: Bos taurus
Category: Metabolic

Summary:
Cardiolipin (CL) is an important component of the inner mitochondrial membrane where it constitutes about 20% of the total lipid composition. It is essential for the optimal function of numerous enzymes that are involved in mitochondrial energy metabolism. (Wikipedia) Cardiolipin biosynthesis occurs mainly in the mitochondria, but there also exists an alternative synthesis route for CDP-diacylglycerol that takes place in the endoplasmic reticulum. This second route may supplement this pathway. All membrane-localized enzymes are coloured dark green in the image. First, dihydroxyacetone phosphate (or glycerone phosphate) from glycolysis is used by the cytosolic enzyme glycerol-3-phosphate dehydrogenase [NAD(+)] to synthesize sn-glycerol 3-phosphate. Second, the mitochondrial outer membrane enzyme glycerol-3-phosphate acyltransferase esterifies an acyl-group to the sn-1 position of sn-glycerol 3-phosphate to form 1-acyl-sn-glycerol 3-phosphate (lysophosphatidic acid or LPA). Third, the enzyme 1-acyl-sn-glycerol-3-phosphate acyltransferase converts LPA into phosphatidic acid (PA or 1,2-diacyl-sn-glycerol 3-phosphate) by esterifying an acyl-group to the sn-2 position of the glycerol backbone. PA is then transferred to the inner mitochondrial membrane to continue cardiolipin synthesis. Fourth, magnesium-dependent phosphatidate cytidylyltransferase catalyzes the conversion of PA into CDP-diacylglycerol. Fifth, CDP-diacylglycerol--glycerol-3-phosphate 3-phosphatidyltransferase synthesizes phosphatidylglycerophosphate (PGP). Sixth, phosphatidylglycerophosphatase and protein-tyrosine phosphatase dephosphorylates PGP to form phosphatidylglycerol (PG). Last, cardiolipin synthase catalyzes the synthesis of cardiolipin by transferring a phosphatidyl group from a second CDP-diacylglycerol to PG. It requires a divalent metal cation cofactor.

Reactions:
1. NADH + Dihydroxyacetone phosphate + Hydrogen Ion => NAD + Glycerol 3-phosphate; enzyme: Glycerol-3-phosphate dehydrogenase [NAD(+)], cytoplasmic (GPD1)
2. Oleoyl-CoA + Glycerol 3-phosphate => Coenzyme A + LPA(18:1(9Z)/0:0); enzyme: Dihydroxyacetone phosphate acyltransferase (GNPAT)
3. LPA(18:1(9Z)/0:0) + Stearoyl-CoA => Coenzyme A + PA(18:1(9Z)/18:0); enzyme: 1-acyl-sn-glycerol-3-phosphate acyltransferase delta (AGPAT4)
4. Transport: PA(18:1(9Z)/18:0) [Mitochondrial Outer Membrane] => PA(18:1(9Z)/18:0) [Mitochondrial Inner Membrane]
5. Cytidine triphosphate + PA(18:1(9Z)/18:0) => CDP-DG(18:1(9Z)/18:0) + Pyrophosphate; enzyme: Phosphatidate cytidylyltransferase 2 (CDS2); EC 2.7.7.41
6. CDP-DG(18:1(9Z)/18:0) + Glycerol 3-phosphate => Cytidine monophosphate + PGP(18:1(9Z)/18:0); enzyme: CDP-diacylglycerol--glycerol-3-phosphate 3-phosphatidyltransferase, mitochondrial (PGS1); EC 2.7.8.5
7. Water + PGP(18:1(9Z)/18:0) => PG(18:1(9Z)/18:0) + Phosphate; enzyme: Protein tyrosine phosphatase, mitochondrial 1 (PTPMT1)
8. CDP-DG(18:2(9Z,12Z)/18:1(11Z)) + PG(18:1(9Z)/18:0) => Cytidine monophosphate + CL(18:1(9Z)/18:0/18:2(9Z,12Z)/18:1(11Z)); enzyme: CRLS1 protein (CRLS1)

Linked pathways:
Glycolysis via Dihydroxyacetone phosphate

Proteins:
Glycerol-3-phosphate dehydrogenase [NAD(+)], cytoplasmic (GPD1, Q5EA88); Phosphatidate cytidylyltransferase 2 (CDS2, A0JNC1); Dihydroxyacetone phosphate acyltransferase (GNPAT, A4IF87); CDP-diacylglycerol--glycerol-3-phosphate 3-phosphatidyltransferase, mitochondrial (PGS1, Q2KJ28); CRLS1 protein (CRLS1, A5PJS7); Protein tyrosine phosphatase, mitochondrial 1 (PTPMT1, Q2NKZ7); 1-acyl-sn-glycerol-3-phosphate acyltransferase delta (AGPAT4, Q5E9R2)

Metabolites:
CDP-DG(18:1(9Z)/18:0); CDP-DG(18:2(9Z,12Z)/18:1(11Z)); CL(18:1(9Z)/18:0/18:2(9Z,12Z)/18:1(11Z)); Coenzyme A; Cytidine monophosphate; Cytidine triphosphate; Dihydroxyacetone phosphate; Glycerol 3-phosphate; Hydrogen Ion; LPA(18:1(9Z)/0:0); NAD; NADH; Oleoyl-CoA; PA(18:1(9Z)/18:0); PG(18:1(9Z)/18:0); PGP(18:1(9Z)/18:0); Phosphate; Pyrophosphate; Stearoyl-CoA; Water